De Novo Triacylglycerol Biosynthesis TG(22:0/17:0/17:0) (SMP0026549, PW027424)

Organism: Homo sapiens
Category: Metabolic

Description:
A triglyceride (TG, triacylglycerol, TAG, or triacylglyceride) is an ester derived from glycerol and three fatty acids. Triglycerides are the main constituents of body fat in humans and other animals, as well as vegetable fat. They are also present in the blood to enable the bidirectional transference of adipose fat and blood glucose from the liver, and are a major component of human skin oils. (Wikipedia) De novo biosynthesis of triglycerides is also known as the phosphatidic acid pathway, and it is mainly associated with the liver and adipose tissue. All membrane-localized enzymes are coloured dark green in the image. First, dihydroxyacetone phosphate (or glycerone phosphate) from glycolysis is used by the cytosolic enzyme glycerol-3-phosphate dehydrogenase [NAD(+)] to synthesize sn-glycerol 3-phosphate. Second, the mitochondrial outer membrane enzyme glycerol-3-phosphate acyltransferase esterifies an acyl-group to the sn-1 position of sn-glycerol 3-phosphate to form 1-acyl-sn-glycerol 3-phosphate (lysophosphatidic acid or LPA). The next three steps are localized to the endoplasmic reticulum membrane. The enzyme 1-acyl-sn-glycerol-3-phosphate acyltransferase converts LPA into phosphatidic acid (1,2-diacyl-sn-glycerol 3-phosphate) by esterifying an acyl-group to the sn-2 position of the glycerol backbone. Next, magnesium-dependent phosphatidate phosphatase catalyzes the conversion of phosphatidic acid into diacylglycerol. Last, the enzyme diacylglycerol O-acyltransferase synthesizes triacylglycerol from diacylglycerol and a fatty acyl-CoA.

Reactions and transport:
1. NADH + Dihydroxyacetone phosphate + Hydrogen Ion => NAD + Glycerol 3-phosphate; enzyme: Glycerol-3-phosphate dehydrogenase [NAD(+)], cytoplasmic (GPD1)
2. Docosanoyl-CoA + Glycerol 3-phosphate => Coenzyme A + LPA(22:0/0:0); enzyme: Glycerol-3-phosphate acyltransferase 1, mitochondrial (GPAM)
3. Heptadecanoyl-CoA + LPA(22:0/0:0) => Coenzyme A + PA(22:0/17:0); enzyme: 1-acyl-sn-glycerol-3-phosphate acyltransferase alpha (AGPAT1)
4. Water + PA(22:0/17:0) => Phosphate + DG(22:0/17:0/0:0); enzyme: Phosphatidate phosphatase LPIN1 (LPIN1)
5. Heptadecanoyl-CoA + DG(22:0/17:0/0:0) => Coenzyme A + TG(22:0/17:0/17:0); enzyme: Diacylglycerol O-acyltransferase 1 (DGAT1)

Linked pathways:
Glycolysis via Dihydroxyacetone phosphate

Proteins:
Glycerol-3-phosphate acyltransferase 1, mitochondrial (GPAM, Q9HCL2); Glycerol-3-phosphate dehydrogenase [NAD(+)], cytoplasmic (GPD1, P21695); 1-acyl-sn-glycerol-3-phosphate acyltransferase alpha (AGPAT1, Q99943); Diacylglycerol O-acyltransferase 1 (DGAT1, O75907); Phosphatidate phosphatase LPIN1 (LPIN1, Q14693)

Metabolites:
Coenzyme A; DG(22:0/17:0/0:0); Dihydroxyacetone phosphate; Docosanoyl-CoA; Glycerol 3-phosphate; Heptadecanoyl-CoA; Hydrogen Ion; LPA(22:0/0:0); NAD; NADH; PA(22:0/17:0); Phosphate; TG(22:0/17:0/17:0); Water

References:
PMID 18238778, PMID 21873652, PMID 16214399, PMID 8944226, PMID 24549054, PMID 7772607, PMID 14702039, PMID 17974005